One subsystem of AGORA2 Escherichia coli TA206, a genome-scale metabolic model of Escherichia coli TA206, version 2.01: 24 reactions and 19 genes.

- chorismate + L-glutamine -> 4-amino-4-deoxychorismate + L-glutamate in the cytosol. 4-amino-4-deoxychorismate synthase (EC 2.6.1.85), encoded by 656440.3.1742_22.peg or 656440.3.3599_21.peg.
- 4-amino-4-deoxychorismate -> 4-Aminobenzoate + H+ + Pyruvate in the cytosol. 4-aminobenzoate synthase (EC 4.1.3.38), encoded by 656440.3.1010.peg.
- 2-Amino-4-hydroxy-6-hydroxymethyl-7,8-dihydropteridine + 4-Aminobenzoate -> Dihydropteroate + H2O in the cytosol. dihydropteroate synthase (EC 2.5.1.15), encoded by ECKG_RS08505.
- ATP + Dihydropteroate + L-glutamate -> ADP + 7,8-Dihydrofolate + H+ + phosphate in the cytosol. dihydrofolate synthase (EC 6.3.2.12), encoded by 656440.3.2307_11_19.peg.
- 7,8-Dihydrofolate + NADP+ <-> Folate + NADPH in the cytosol. dihydrofolate reductase (EC 1.5.1.3), encoded by ECKG_RS17035 or ECKG_RS00960.
- 7,8-Dihydrofolate + H+ + NADPH <-> NADP+ + 5,6,7,8-Tetrahydrofolate in the cytosol. Dihydrofolate Reductase (EC 1.5.1.3), encoded by 656440.3.5103_12.peg.
- ATP + L-glutamate + 5,6,7,8-Tetrahydrofolate -> ADP + H+ + phosphate + Tetrahydrofolyl-[Glu](2) in the cytosol. TetrahydrofolateL-glutamate gamma-ligase (ADP-forming) (EC 6.3.2.17), encoded by 656440.3.2307_11_19.peg.
- 2-Amino-4-hydroxy-6-hydroxymethyl-7,8-dihydropteridine diphosphate + 4-Aminobenzoate -> Dihydropteroate + Diphosphate in the cytosol. dihydropteroate synthase (EC 2.5.1.15), encoded by 656440.3.3410.peg.
- 10-Formyltetrahydrofolate + ATP + 4 L-glutamate -> 10-formyltetrahydrofolate-[Glu](5) + ADP + 3 H2O + H+ + phosphate in the cytosol. Folylpolyglutamate Synthetase (10Fthf) (EC 6.3.2.17), encoded by ECKG_RS13315 and ECKG_RS13315.
- 7,8-dihydroneopterin 3-triphosphate(4-) + 3 H2O -> Dihydroneopterin + 2 H+ + 3 phosphate in the cytosol. alkaline phosphatase (Dihydroneopterin) (EC 3.1.3.1), encoded by ECKG_RS22095.
- Dihydroneopterin -> 2-Amino-4-hydroxy-6-hydroxymethyl-7,8-dihydropteridine + glycolaldehyde in the cytosol. dihydroneopterin aldolase (EC 4.1.2.25), encoded by 656440.3.3291_7.peg.
- 2-Amino-4-hydroxy-6-hydroxymethyl-7,8-dihydropteridine + ATP -> 2-Amino-4-hydroxy-6-hydroxymethyl-7,8-dihydropteridine diphosphate + AMP + H+ in the cytosol. 2-amino-4-hydroxy-6-hydroxymethyldihydropteridine diphosphokinase (EC 2.7.6.3), encoded by 656440.3.5233.peg.
- meso-2,6-Diaminoheptanedioate + H2O + NADP+ <-> H+ + L-2-Amino-6-oxopimelate + NADPH + Ammonium in the cytosol. Meso-diaminopimelate D-dehydrogenase (EC 1.4.1.16), encoded by 656440.3.2898.peg.
- 7,8-dihydroneopterin 3-triphosphate(4-) + H2O -> Dihydroneopterin monophosphate + H+ + Diphosphate in the cytosol. Dihydroneopterin triphosphate pyrophosphatase (EC 3.6.1.-), no gene assigned.
- Dihydroneopterin monophosphate + H2O -> Dihydroneopterin + phosphate in the cytosol. Dihydroneopterin monophosphate dephosphorylase (EC 3.6.1.-), no gene assigned.
- 5-formyltetrahydrofolate(2-) + ATP -> ADP + 5,10-Methenyltetrahydrofolate + phosphate in the cytosol. 5-Formethyltetrahydrofolate Cyclo-Ligase (EC 6.3.3.2), encoded by ECKG_RS10445.
- H2O + 5,10-Methenyltetrahydrofolate <-> 10-Formyltetrahydrofolate + H+ in the cytosol. Methenyltetrahydrofolate Cyclohydrolase (EC 3.5.4.9), encoded by ECKG_RS21385 and ECKG_RS21385.
- 10-Formyltetrahydrofolate + H2O -> Formate + H+ + 5,6,7,8-Tetrahydrofolate in the cytosol. formyltetrahydrofolate deformylase (EC 3.5.1.10), encoded by ECKG_RS13095.
- 5,10-Methylenetetrahydrofolate + NADP+ <-> 5,10-Methenyltetrahydrofolate + NADPH in the cytosol. Methylenetetrahydrofolate Dehydrogenase (NADP) (EC 1.5.1.5), encoded by ECKG_RS21385 and ECKG_RS21385.
- 5-Methyltetrahydrofolate + NADP+ <-> 2 H+ + 5,10-Methylenetetrahydrofolate + NADPH in the cytosol. methylenetetrahydrofolate reductase NADPH2 (EC 1.5.1.20), encoded by ECKG_RS03705.
- GTP + H2O -> Formamidopyrimidine nucleoside triphosphate in the cytosol. GTP 7, 8-8, 9-Dihydrolase (EC 3.5.4.16), encoded by ECKG_RS14095.
- Formamidopyrimidine nucleoside triphosphate + H2O -> 2,5-Diaminopyrimidine nucleoside triphosphate + Formate + H+ in the cytosol. Formamidopyrimidine Nucleoside Triphosphate 7, 8-8, 9-Dihydrolase (EC 3.5.4.16), encoded by ECKG_RS14095.
- 2,5-Diaminopyrimidine nucleoside triphosphate -> 2,5-Diamino-6-(5-triphosphoryl-3,4-trihydroxy-2-oxopentyl)- amino-4-oxopyrimidine in the cytosol. GTP 7, 8-8, 9-Dihydrolase (EC 3.5.4.16), encoded by ECKG_RS14095.
- 7,8-dihydroneopterin 3-triphosphate(4-) + H2O -> 2,5-Diamino-6-(5-triphosphoryl-3,4-trihydroxy-2-oxopentyl)- amino-4-oxopyrimidine in the cytosol. 2-Amino-4-Hydroxy-6- (Erythro-1, 2, 3-Trihydroxypropyl) Dihydropteridine Triphosphate 7, 8-8, 9-Dihydrolase (EC 3.5.4.16), encoded by ECKG_RS14095.

Genes: 656440.3.1010.peg, 656440.3.1742_22.peg, 656440.3.3599_21.peg, ECKG_RS22095, 656440.3.2898.peg, ECKG_RS17035, ECKG_RS00960, 656440.3.5103_12.peg, 656440.3.2307_11_19.peg, 656440.3.3291_7.peg, ECKG_RS08505, 656440.3.3410.peg, ECKG_RS13315, ECKG_RS10445, ECKG_RS13095, 656440.3.5233.peg, ECKG_RS03705, ECKG_RS21385, ECKG_RS14095

Subsystem: Folate metabolism